Entner-Doudoroff pathway I in an organism or community that the file does not name
Subsystem of Generated by homology with MetaCyc database (JunGeng/Microbiota-D3), a genome-scale metabolic model of an organism or community that the file does not name. It holds 6 reactions and 7 genes.

- D-glucose-6-phosphate + NADP+ → 6-phospho D-glucono-1,5-lactone + NADPH + H+ in the system. glucose-6-phosphate dehydrogenase;glucose-6-phosphate 1-dehydrogenase;NADP+-dependent glucose-6-phosphate dehydrogenase (EC 1.1.1.49), encoded by WP_002577343.1.
- 6-phospho D-glucono-1,5-lactone + H2O → D-gluconate 6-phosphate + H+ in the system. 6-phosphogluconolactonase (EC 3.1.1.31), encoded by WP_002573688.1 or WP_002577738.1.
- D-glyceraldehyde 3-phosphate + NAD+ + phosphate ⇌ 3-phospho-D-glyceroyl-phosphate + NADH + H+ in the system. glyceraldehyde-3-phosphate dehydrogenase;NAD-dependent glyceraldehyde-3-phosphate dehydrogenase;NAD+-dependent glyceraldehyde-3-phosphate dehydrogenase;glyceraldehyde 3-phosphate dehydrogenase (EC 1.2.1.12), encoded by WP_002574024.1.
- ATP + 3-phospho-D-glycerate ⇌ ADP + 3-phospho-D-glyceroyl-phosphate in the system. phosphoglycerate kinase;3-phosphoglycerate kinase (EC 2.7.2.3), encoded by WP_002574025.1.
- 2-phospho-D-glycerate ⇌ phosphoenolpyruvate + H2O in the system. enolase;phosphoglycerate enolase;phosphopyruvate hydratase (EC 4.2.1.11), encoded by WP_002575625.1.
- ADP + phosphoenolpyruvate + H+ → ATP + pyruvate in the system. pyruvate kinase (EC 2.7.1.40), encoded by WP_002567945.1.

Genes: WP_002577343.1, WP_002574024.1, WP_002573688.1, WP_002577738.1, WP_002575625.1, WP_002574025.1, WP_002567945.1